Cardiolipin Biosynthesis CL(i-13:0/i-12:0/a-13:0/a-17:0) (SMP0056906, PW057827)

Organism: Homo sapiens
Category: Disease

Reactions and transport:
1. NADH + Dihydroxyacetone phosphate + Hydrogen Ion => NAD + Glycerol 3-phosphate; enzyme: Glycerol-3-phosphate dehydrogenase [NAD(+)], cytoplasmic (GPD1)
2. Isotridecanoyl-CoA + Glycerol 3-phosphate => Coenzyme A + LPA(i-13:0/0:0); enzyme: Glycerol-3-phosphate acyltransferase 1, mitochondrial (GPAM)
3. LPA(i-13:0/0:0) + Isododecanoyl-CoA => Coenzyme A + PA(i-13:0/i-12:0); enzyme: 1-acyl-sn-glycerol-3-phosphate acyltransferase epsilon (AGPAT5)
4. Cytidine triphosphate + PA(i-13:0/i-12:0) => CDP-DG(i-13:0/i-12:0) + Pyrophosphate; enzyme: Phosphatidate cytidylyltransferase 2 (CDS2); EC 2.7.7.41
5. CDP-DG(i-13:0/i-12:0) + Glycerol 3-phosphate => Cytidine monophosphate + PGP(i-13:0/i-12:0); enzyme: CDP-diacylglycerol--glycerol-3-phosphate 3-phosphatidyltransferase, mitochondrial (PGS1); EC 2.7.8.5
6. Water + PGP(i-13:0/i-12:0) => PG(i-13:0/i-12:0) + Phosphate; enzyme: Phosphatidylglycerophosphatase and protein-tyrosine phosphatase 1 (PTPMT1)
7. CDP-DG(a-13:0/a-17:0) + PG(i-13:0/i-12:0) => Cytidine monophosphate + CL(i-13:0/i-12:0/a-13:0/a-17:0); enzyme: Cardiolipin synthase (CRLS1)

Linked pathways:
Glycolysis via Dihydroxyacetone phosphate

Proteins:
Phosphatidate cytidylyltransferase 2 (CDS2, O95674); Cardiolipin synthase (CRLS1, Q9UJA2); CDP-diacylglycerol--glycerol-3-phosphate 3-phosphatidyltransferase, mitochondrial (PGS1, Q32NB8); Glycerol-3-phosphate acyltransferase 1, mitochondrial (GPAM, Q9HCL2); Glycerol-3-phosphate dehydrogenase [NAD(+)], cytoplasmic (GPD1, P21695); Phosphatidylglycerophosphatase and protein-tyrosine phosphatase 1 (PTPMT1, Q8WUK0); 1-acyl-sn-glycerol-3-phosphate acyltransferase epsilon (AGPAT5, Q9NUQ2)

Metabolites:
CDP-DG(a-13:0/a-17:0); CDP-DG(i-13:0/i-12:0); CL(i-13:0/i-12:0/a-13:0/a-17:0); Coenzyme A; Cytidine monophosphate; Cytidine triphosphate; Dihydroxyacetone phosphate; Glycerol 3-phosphate; Hydrogen Ion; Isododecanoyl-CoA; Isotridecanoyl-CoA; LPA(i-13:0/0:0); NAD; NADH; PA(i-13:0/i-12:0); PG(i-13:0/i-12:0); PGP(i-13:0/i-12:0); Phosphate; Pyrophosphate; Water

Description:
Cardiolipin (CL) is an important component of the inner mitochondrial membrane where it constitutes about 20% of the total lipid composition. It is essential for the optimal function of numerous enzymes that are involved in mitochondrial energy metabolism. (Wikipedia) Cardiolipin biosynthesis occurs mainly in the mitochondria, but there also exists an alternative synthesis route for CDP-diacylglycerol that takes place in the endoplasmic reticulum. This second route may supplement this pathway. All membrane-localized enzymes are coloured dark green in the image. First, dihydroxyacetone phosphate (or glycerone phosphate) from glycolysis is used by the cytosolic enzyme glycerol-3-phosphate dehydrogenase [NAD(+)] to synthesize sn-glycerol 3-phosphate. Second, the mitochondrial outer membrane enzyme glycerol-3-phosphate acyltransferase esterifies an acyl-group to the sn-1 position of sn-glycerol 3-phosphate to form 1-acyl-sn-glycerol 3-phosphate (lysophosphatidic acid or LPA). Third, the enzyme 1-acyl-sn-glycerol-3-phosphate acyltransferase converts LPA into phosphatidic acid (PA or 1,2-diacyl-sn-glycerol 3-phosphate) by esterifying an acyl-group to the sn-2 position of the glycerol backbone. PA is then transferred to the inner mitochondrial membrane to continue cardiolipin synthesis. Fourth, magnesium-dependent phosphatidate cytidylyltransferase catalyzes the conversion of PA into CDP-diacylglycerol. Fifth, CDP-diacylglycerol--glycerol-3-phosphate 3-phosphatidyltransferase synthesizes phosphatidylglycerophosphate (PGP). Sixth, phosphatidylglycerophosphatase and protein-tyrosine phosphatase dephosphorylates PGP to form phosphatidylglycerol (PG). Last, cardiolipin synthase catalyzes the synthesis of cardiolipin by transferring a phosphatidyl group from a second CDP-diacylglycerol to PG. It requires a divalent metal cation cofactor. Newly synthesized cardiolipins undergo remodeling, a process carried out by the enzyme tafazzin. A mutated tafazzin gene disrupts this post-synthetic remodeling and causes Barth syndrome (BTHS), an X-linked human disease (PMID: 16973164). BTHS patients seem to lack acyl specificity and consequently, many potential cardiolipin species can exist (PMID: 16226238).

References:
PMID 16678169, PMID 21173190, PMID 22409430, PMID 18238778, PMID 16460752, PMID 24549054, PMID 7772607, PMID 14702039, PMID 17974005